# Pentose phosphate pathway - Methylobacterium sp. NI91
KEGG pathway meni00030
Organism: Methylobacterium sp. NI91 (Prokaryotes > Bacteria > Alphaproteobacteria > Methylobacterium)
The steps and any description are KEGG's general ones. This genome's genes are matched to them by orthology.
Class: Metabolism > Carbohydrate metabolism

The pentose phosphate pathway is a process of glucose turnover that produces NADPH as reducing equivalents and pentoses as essential parts of nucleotides. There are two different phases in the pathway. One is irreversible oxidative phase in which glucose-6P is converted to ribulose-5P by oxidative decarboxylation, and NADPH is generated. The other is reversible non-oxidative phase in which phosphorylated sugars are interconverted to generate xylulose-5P, ribulose-5P, and ribose-5P. Phosphoribosyl pyrophosphate (PRPP) formed from ribose-5P is an activated compound used in the biosynthesis of histidine and purine/pyrimidine nucleotides. This pathway map also shows the Entner-Doudoroff pathway where 6-P-gluconate is dehydrated and then cleaved into pyruvate and glyceraldehyde-3P.

Pentose phosphate pathway (Pentose phosphate cycle) (module M00004, complete in this genome)
Step 1: beta-D-Glucose 6-phosphate => D-Glucono-1,5-lactone 6-phosphate. beta-D-Glucose 6-phosphate + NADP+ <=> D-Glucono-1,5-lactone 6-phosphate + NADPH + H+ (R02736, EC 1.1.1.363, 1.1.1.49). Catalysed by glucose-6-phosphate 1-dehydrogenase: zwf (GU700_02220), zwf (GU700_06940), GU700_11370. Alternatively: beta-D-Glucose 6-phosphate + NAD+ <=> D-Glucono-1,5-lactone 6-phosphate + NADH + H+ (R10907, EC 1.1.1.363). Catalysed by glucose-6-phosphate 1-dehydrogenase: zwf, GU700_11370.
Step 2: D-Glucono-1,5-lactone 6-phosphate => 6-Phospho-D-gluconate. D-Glucono-1,5-lactone 6-phosphate + H2O <=> 6-Phospho-D-gluconate (R02035, EC 3.1.1.31). Catalysed by 6-phosphogluconolactonase: pgl (GU700_24215).
Step 3: 6-Phospho-D-gluconate => D-Ribulose 5-phosphate. 6-Phospho-D-gluconate + NADP+ <=> D-Ribulose 5-phosphate + CO2 + NADPH + H+ (R01528, EC 1.1.1.44). Catalysed by 6-phosphogluconate dehydrogenase: gnd (GU700_24210). Alternatively: 6-Phospho-D-gluconate + NAD+ <=> D-Ribulose 5-phosphate + CO2 + NADH + H+ (R10221, EC 1.1.1.343). Catalysed by 6-phosphogluconate dehydrogenase: gnd.
Step 4: D-Ribulose 5-phosphate <=> D-Xylulose 5-phosphate (R01529, EC 5.1.3.1). Catalysed by ribulose-phosphate 3-epimerase: GU700_04280.
Step 5: From the product of step 3: D-Ribulose 5-phosphate <=> D-Ribose 5-phosphate. D-Ribose 5-phosphate <=> D-Ribulose 5-phosphate (R01056, EC 5.3.1.6). Catalysed by ribose 5-phosphate isomerase A: rpiA (GU700_10400).
Step 6: D-Ribose 5-phosphate + D-Xylulose 5-phosphate <=> Sedoheptulose 7-phosphate + D-Glyceraldehyde 3-phosphate. Sedoheptulose 7-phosphate + D-Glyceraldehyde 3-phosphate <=> D-Ribose 5-phosphate + D-Xylulose 5-phosphate (R01641, EC 2.2.1.1). Catalysed by transketolase: tkt (GU700_22550).
Step 7: Sedoheptulose 7-phosphate + D-Glyceraldehyde 3-phosphate <=> D-Erythrose 4-phosphate + D-Fructose 6-phosphate (R08575, EC 2.2.1.2). Catalysed by transaldolase / glucose-6-phosphate isomerase: GU700_22555.
Step 8: D-Erythrose 4-phosphate + D-Xylulose 5-phosphate <=> D-Fructose 6-phosphate + D-Glyceraldehyde 3-phosphate. D-Fructose 6-phosphate + D-Glyceraldehyde 3-phosphate <=> D-Erythrose 4-phosphate + D-Xylulose 5-phosphate (R01067, EC 2.2.1.1). Catalysed by transketolase: tkt.
Step 9: D-Fructose 6-phosphate <=> alpha-D-Glucose 6-phosphate. alpha-D-Glucose 6-phosphate <=> D-Fructose 6-phosphate (R13199, EC 5.3.1.9). Catalysed by transaldolase / glucose-6-phosphate isomerase: GU700_22555.
Step 10: alpha-D-Glucose 6-phosphate <=> beta-D-Glucose 6-phosphate (R02739, EC 5.3.1.9). Catalysed by transaldolase / glucose-6-phosphate isomerase: GU700_22555.

Entner-Doudoroff pathway, glucose-6P => glyceraldehyde-3P + pyruvate (module M00008, complete in this genome)
Step 1: beta-D-Glucose 6-phosphate => D-Glucono-1,5-lactone 6-phosphate. Reaction R02736 (zwf, GU700_11370), as in step 1 of module M00004.
Step 2: D-Glucono-1,5-lactone 6-phosphate => 6-Phospho-D-gluconate. Reaction R02035 (pgl), as in step 2 of module M00004.
Step 3: 6-Phospho-D-gluconate => 2-Dehydro-3-deoxy-6-phospho-D-gluconate. 6-Phospho-D-gluconate <=> 2-Dehydro-3-deoxy-6-phospho-D-gluconate + H2O (R02036, EC 4.2.1.12). Catalysed by phosphogluconate dehydratase: GU700_08945.
Step 4: 2-Dehydro-3-deoxy-6-phospho-D-gluconate <=> D-Glyceraldehyde 3-phosphate + Pyruvate (R05605, EC 4.1.2.14). Catalysed by 2-dehydro-3-deoxyphosphogluconate aldolase / (4S)-4-hydroxy-2-oxoglutarate aldolase: eda (GU700_08940).

Further reactions
D-Fructose 1,6-bisphosphate <=> D-Glyceraldehyde 3-phosphate. D-Fructose 1,6-bisphosphate <=> Glycerone phosphate + D-Glyceraldehyde 3-phosphate (R01068, EC 4.1.2.13). Catalysed by fructose-bisphosphate aldolase, class II: GU700_10755.
D-Ribose 5-phosphate <=> 5-Phospho-alpha-D-ribose 1-diphosphate. ATP + D-Ribose 5-phosphate <=> AMP + 5-Phospho-alpha-D-ribose 1-diphosphate (R01049, EC 2.7.6.1). Catalysed by ribose-phosphate pyrophosphokinase: prs (GU700_19030).
D-Xylulose 5-phosphate => D-Glyceraldehyde 3-phosphate. D-Xylulose 5-phosphate + Orthophosphate <=> Acetyl phosphate + D-Glyceraldehyde 3-phosphate + H2O (R01621, EC 4.1.2.9). Catalysed by xylulose-5-phosphate/fructose-6-phosphate phosphoketolase: GU700_02320.
D-Fructose 1,6-bisphosphate => D-Fructose 6-phosphate. D-Fructose 1,6-bisphosphate + H2O <=> D-Fructose 6-phosphate + Orthophosphate (R00762, EC 3.1.3.11). Catalysed by fructose-1,6-bisphosphatase I: GU700_04215; fructose-1,6-bisphosphatase II / sedoheptulose-1,7-bisphosphatase: glpX (GU700_08720).
alpha-D-Glucose 6-phosphate <=> beta-D-Fructose 6-phosphate (R02740, EC 5.3.1.9). Catalysed by transaldolase / glucose-6-phosphate isomerase: GU700_22555.
D-Gluconic acid => 6-Phospho-D-gluconate. ATP + D-Gluconic acid <=> ADP + 6-Phospho-D-gluconate (R01737, EC 2.7.1.12). Catalysed by gluconokinase: GU700_16020.
D-Glycerate => 2-Phospho-D-glycerate. D-Glycerate + ATP <=> 2-Phospho-D-glycerate + ADP (R08572, EC 2.7.1.165). Catalysed by glycerate 2-kinase: GU700_12530.
D-Glucono-1,5-lactone => D-Gluconic acid. D-Glucono-1,5-lactone + H2O <=> D-Gluconic acid (R01519, EC 3.1.1.17). Catalysed by gluconolactonase: GU700_02575.
alpha-D-Ribose 1-phosphate <=> D-Ribose 5-phosphate (R01057, EC 5.4.2.2, 5.4.2.7). Catalysed by phosphoglucomutase: GU700_13215; phosphopentomutase: GU700_08550; phosphomannomutase / phosphoglucomutase: GU700_20340.
beta-D-Glucose <=> D-Glucono-1,5-lactone. beta-D-Glucose + NAD+ <=> D-Glucono-1,5-lactone + NADH + H+ (R01520, EC 1.1.1.47). Catalysed by glucose 1-dehydrogenase: GU700_06980.
beta-D-Glucose <=> D-Glucono-1,5-lactone. beta-D-Glucose + NADP+ <=> D-Glucono-1,5-lactone + NADPH + H+ (R01521, EC 1.1.1.47). Catalysed by glucose 1-dehydrogenase: GU700_06980.
2-Deoxy-D-ribose 1-phosphate <=> 2-Deoxy-D-ribose 5-phosphate (R02749, EC 5.4.2.7). Catalysed by phosphopentomutase: GU700_08550.
2-Deoxy-D-ribose 5-phosphate <=> D-Glyceraldehyde 3-phosphate. 2-Deoxy-D-ribose 5-phosphate <=> D-Glyceraldehyde 3-phosphate + Acetaldehyde (R01066, EC 4.1.2.4). Catalysed by deoxyribose-phosphate aldolase: deoC (GU700_13550).

Compounds on the reference map, across all species
Pyruvate; D-Glucose; D-Fructose 6-phosphate; D-Ribose 5-phosphate; D-Glyceraldehyde 3-phosphate; 5-Phospho-alpha-D-ribose 1-diphosphate; D-Ribose; 3-Phospho-D-glycerate; D-Glucono-1,5-lactone; D-Ribulose 5-phosphate; 2-Dehydro-3-deoxy-D-gluconate; beta-D-Glucose; D-Xylulose 5-phosphate; D-Gluconic acid; D-Glycerate; D-Erythrose 4-phosphate; 6-Phospho-D-gluconate; D-Fructose 1,6-bisphosphate; D-Glyceraldehyde; alpha-D-Ribose 1-phosphate; 2-Phospho-D-glycerate; alpha-D-Glucose 6-phosphate; 2-Deoxy-D-ribose 1-phosphate; 2-Deoxy-D-ribose 5-phosphate; D-Ribose 1,5-bisphosphate; beta-D-Glucose 6-phosphate; D-Ribulose 1,5-bisphosphate; 6-Phospho-2-dehydro-D-gluconate; D-Glucono-1,5-lactone 6-phosphate; Deoxyribose; Sedoheptulose; 2-Amino-2-deoxy-D-gluconate; 2-Dehydro-3-deoxy-6-phospho-D-gluconate; Sedoheptulose 7-phosphate; D-arabino-Hex-3-ulose 6-phosphate; 2-Keto-D-gluconic acid; D-Glucosaminate-6-phosphate

Modules complete in this genome
Pentose phosphate pathway (Pentose phosphate cycle) (M00004)
PRPP biosynthesis, ribose-5P => PRPP (M00005)
Pentose phosphate pathway, oxidative phase, glucose-6P => ribulose-5P (M00006)
Pentose phosphate pathway, non-oxidative phase, fructose-6P => ribose-5P (M00007)
Entner-Doudoroff pathway, glucose-6P => glyceraldehyde-3P + pyruvate (M00008)

Related pathways
Glycolysis / Gluconeogenesis; Pentose and glucuronate interconversions; Galactose metabolism; Purine metabolism; Pyrimidine metabolism; Histidine metabolism; Glyoxylate and dicarboxylate metabolism; Vitamin B6 metabolism
